# Ascorbate and aldarate metabolism - Bifidobacterium adolescentis BBMN23
KEGG pathway bado00053
Organism: Bifidobacterium adolescentis BBMN23 (Prokaryotes > Bacteria > Actinomycetota > Bifidobacterium)
The steps and any description are KEGG's general ones. This genome's genes are matched to them by orthology.
Only part of this genome's gene assignments is listed here.
Class: Metabolism > Carbohydrate metabolism

Reactions:
* UDP-glucose => UDP-glucuronate. UDP-glucose + H2O + 2 NAD+ <=> UDP-glucuronate + 2 NADH + 2 H+ (R00286, EC 1.1.1.22). Catalysed by UDPglucose 6-dehydrogenase: BBMN23_1496, BBMN23_1649.
* L-Ribulose 5-phosphate <=> D-Xylulose 5-phosphate (R05850, EC 5.1.3.4). Catalysed by L-ribulose-5-phosphate 4-epimerase: BBMN23_1519.
